Rectum.out.p_ctg.gfa.seq.fa.len.circular.fa.122 (ParkinsonLab/ChickenGIT_modeling): resorcinol degradation
Organism: an organism or community that the file does not name
3 reactions and 1 gene.

- H+ + NADH + Maleylacetate -> NAD + 3-Oxoadipate in the cytosol. 3-oxoadipate:NAD+ oxidoreductase (EC 1.3.1.32), encoded by Rectum_out_p_ctg_gfa_seq_fa_len_circular_1019303_1017888.
- H+ + NADPH + Maleylacetate -> NADP + 3-Oxoadipate in the cytosol. 3-oxoadipate:NADP+ oxidoreductase (EC 1.3.1.32), encoded by Rectum_out_p_ctg_gfa_seq_fa_len_circular_1019303_1017888.
- H+ + NADH + 5-Methylmaleylacetate -> NAD + 2-Methyl-3-oxoadipate in the cytosol. maleylacetate reductase (EC 1.3.1.32), encoded by Rectum_out_p_ctg_gfa_seq_fa_len_circular_1019303_1017888.